blankName (saracardoso/Metabolic_Models): Carnitine shuttle (peroxisomal)
Organism: Homo sapiens
8 reactions and 7 genes.

- L-carnitine [cytosol] + malonyl-carnitin [peroxisome] ⇌ L-carnitine [peroxisome] + malonyl-carnitin [cytosol]. MAR03027, no gene assigned. PMID 14598172, 18406340, 6361812, 8132483, 1735445, 1988962, 2351134, 2355017, 7892212.
- CoA + malonyl-carnitin ⇌ L-carnitine + malonyl-CoA in the peroxisome. MAR03028 (EC 2.3.1.21), encoded by CPT1A or CPT1C or CPT1B. PMID 1735445, 1988962, 2355017, 6361812, 7892212.
- CoA + O-acetylcarnitine ⇌ acetyl-CoA + L-carnitine in the peroxisome. MAR03030 (EC 2.3.1.7), encoded by CRAT. PMID 2351134, 12562770, 14598172, 2351134, 6361812, 8132483.
- L-carnitine [cytosol] + O-propanoylcarnitine [peroxisome] ⇌ L-carnitine [peroxisome] + O-propanoylcarnitine [cytosol]. MAR03035, encoded by SLC25A20 or SLC25A29.
- CoA + O-propanoylcarnitine ⇌ L-carnitine + propanoyl-CoA in the peroxisome. MAR03037 (EC 2.3.1.137), encoded by CRAT. PMID 2351134, 12562770.
- L-carnitine [cytosol] + O-acetylcarnitine [peroxisome] → L-carnitine [peroxisome] + O-acetylcarnitine [cytosol]. MAR03029, encoded by CRAT. PMID 14598172, 1735445, 18406340, 1988962, 2351134, 2355017, 6361812, 7892212, 8132483. Closed in the default model.
- L-carnitine [cytosol] + L-octanoylcarnitine [peroxisome] → L-carnitine [peroxisome] + L-octanoylcarnitine [cytosol]. MAR03033, encoded by SLC25A20 or SLC25A29. PMID 14598172, 18406340, 6361812, 8132483, 1735445, 1988962, 2351134, 2355017, 7892212. Closed in the default model.
- CoA + L-octanoylcarnitine → L-carnitine + octanoyl-CoA in the peroxisome. MAR03034 (EC 2.3.1.137), encoded by CROT. PMID 1735445, 1988962, 2355017, 6361812, 7892212. Closed in the default model.

Genes: CPT1A, CPT1C, CPT1B, CRAT, SLC25A20, SLC25A29, CROT